SRR9222218.asm1 (Gibbons-Lab/2021_microbiome_course_data): Glycerophospholipid metabolism
Organism: an organism or community that the file does not name
86 reactions and 15 genes.
The model file names no subsystems; reactions are grouped by the subsystem or pathway that their identifiers have in BiGG, VMH, KEGG or MetaCyc, so a group may be only a fragment of its pathway.

reaction | equation | compartment | EC | gene rule | PMID
2-acyl-glycerophospho-ethanolamine acyltransferase (n-C12:0) | 2-Acyl-sn-glycero-3-phosphoethanolamine (n-C12:0) + ATP + Dodecanoate (n-C12:0) => AMP + Phosphatidylethanolamine (didodecanoyl, n-C12:0) + Diphosphate | cytosol | - | - | -
2-acyl-glycerophospho-ethanolamine acyltransferase (n-C16:1) | 2-Acyl-sn-glycero-3-phosphoethanolamine (n-C16:1) + ATP + Hexadecenoate (n-C16:1) => AMP + Phosphatidylethanolamine (dihexadec-9enoyl, n-C16:1) + Diphosphate | cytosol | - | - | -
Acyl-(acyl carrier protein):phosphate acyltransferase (C12:0) | Dodecanoyl-ACP (n-C12:0ACP) + H+ + Phosphate => Acyl carrier protein + Dodecanoly-phosphate (n-C12:0) | cytosol | - | k141_186_8 or (k141_186_8 and k141_233_73) | -
Acyl-phosphate:glycerol-3-phosphate acyltransferase (C12:0) | Dodecanoly-phosphate (n-C12:0) + Glycerol 3-phosphate => 1-dodecanoyl-sn-glycerol 3-phosphate + H+ + Phosphate | cytosol | - | k141_171_2 | -
1-tetradecanoyl-sn-glycerol 3-phosphate O-acyltransferase (n-C12:0) | 1-dodecanoyl-sn-glycerol 3-phosphate + Dodecanoyl-ACP (n-C12:0ACP) => Acyl carrier protein + 1,2-didodecanoyl-sn-glycerol 3-phosphate | cytosol | 2.3.1.51 | k141_218_9 or k141_232_37 | -
CDP-diacylglycerol synthetase (n-C12:0) | CTP + H+ + 1,2-didodecanoyl-sn-glycerol 3-phosphate => CDP-1,2-didodecanoylglycerol + Diphosphate | cytosol | 2.7.7.41 | k141_240_11 | -
Phosphatidylglycerol synthase (n-C12:0) | CDP-1,2-didodecanoylglycerol + Glycerol 3-phosphate => CMP + H+ + Phosphatidylglycerophosphate (didodecanoyl, n-C12:0) | cytosol | 2.7.8.5 | k141_195_88 | -
Phosphatidylglycerol phosphate phosphatase (n-C14:0) | H2O + Phosphatidylglycerophosphate (didodecanoyl, n-C12:0) => Phosphatidylglycerol (didodecanoyl, n-C12:0) + Phosphate | cytosol | 3.1.3.27 | - | -
Acyl-(acyl carrier protein):phosphate acyltransferase (C14:1) | H+ + Phosphate + Cis-tetradec-7-enoyl-[acyl-carrier protein] (n-C14:1) => Acyl carrier protein + Tetradecanoyl-phosphate (n-C14:1) | cytosol | - | k141_186_8 or (k141_186_8 and k141_233_73) | -
Acyl-phosphate:glycerol-3-phosphate acyltransferase (C14:1) | Glycerol 3-phosphate + Tetradecanoyl-phosphate (n-C14:1) => 1-tetradec-7-enoyl-sn-glycerol 3-phosphate + H+ + Phosphate | cytosol | - | k141_171_2 | -
1-tetradec-7-enoyl-sn-glycerol 3-phosphate O-acyltransferase (n-C14:1) | 1-tetradec-7-enoyl-sn-glycerol 3-phosphate + Cis-tetradec-7-enoyl-[acyl-carrier protein] (n-C14:1) => Acyl carrier protein + 1,2-ditetradec-7-enoyl-sn-glycerol 3-phosphate | cytosol | 2.3.1.51 | k141_218_9 | -
CDP-diacylglycerol synthetase (n-C14:1) | CTP + H+ + 1,2-ditetradec-7-enoyl-sn-glycerol 3-phosphate => CDP-1,2-ditetradec-7-enoylglycerol + Diphosphate | cytosol | 2.7.7.41 | k141_240_11 | -
Phosphatidylglycerol synthase (n-C14:1) | CDP-1,2-ditetradec-7-enoylglycerol + Glycerol 3-phosphate => CMP + H+ + Phosphatidylglycerophosphate (ditetradec-7-enoyl, n-C14:1) | cytosol | - | k141_195_88 | -
Phosphatidylglycerol phosphate phosphatase (n-C14:1) | H2O + Phosphatidylglycerophosphate (ditetradec-7-enoyl, n-C14:1) => Phosphatidylglycerol (ditetradec-7-enoyl, n-C14:1) + Phosphate | cytosol | - | - | -
Acyl-(acyl carrier protein):phosphate acyltransferase (C16:1) | H+ + Cis-hexadec-9-enoyl-[acyl-carrier protein] (n-C16:1) + Phosphate => Acyl carrier protein + Hexadecanoyl-phosphate (n-C16:1) | cytosol | - | k141_186_8 or (k141_186_8 and k141_233_73) | -
Acyl-phosphate:glycerol-3-phosphate acyltransferase (C16:1) | Glycerol 3-phosphate + Hexadecanoyl-phosphate (n-C16:1) => 1-hexadec-9-enoyl-sn-glycerol 3-phosphate + H+ + Phosphate | cytosol | - | k141_171_2 | -
1-hexadec-7-enoyl-sn-glycerol 3-phosphate O-acyltransferase (n-C16:1) | 1-hexadec-9-enoyl-sn-glycerol 3-phosphate + Cis-hexadec-9-enoyl-[acyl-carrier protein] (n-C16:1) => Acyl carrier protein + 1,2-dihexadec-9-enoyl-sn-glycerol 3-phosphate | cytosol | 2.3.1.51 | k141_218_9 or k141_232_37 | -
CDP-diacylglycerol synthetase (n-C16:1) | CTP + H+ + 1,2-dihexadec-9-enoyl-sn-glycerol 3-phosphate => CDP-1,2-dihexadec-9-enoylglycerol + Diphosphate | cytosol | 2.7.7.41 | k141_240_11 | -
Phosphatidylglycerol synthase (n-C16:1) | CDP-1,2-dihexadec-9-enoylglycerol + Glycerol 3-phosphate => CMP + H+ + Phosphatidylglycerophosphate (dihexadec-9-enoyl, n-C16:1) | cytosol | 2.7.8.5 | k141_195_88 or k141_52_1 | -
Phosphatidylglycerol phosphate phosphatase (n-C16:1) | H2O + Phosphatidylglycerophosphate (dihexadec-9-enoyl, n-C16:1) => Phosphatidylglycerol (dihexadec-9-enoyl, n-C16:1) + Phosphate | cytosol | 3.1.3.27 | - | -
Aldose reductase (acetol) | Acetol cytosol + H+ + Nicotinamide adenine dinucleotide - reduced => (R)-Propane-1,2-diol + Nicotinamide adenine dinucleotide | cytosol | - | k141_98_13 | -
Cardiolipin synthase (n-C16:0) | 2 Phosphatidylglycerol (dihexadecanoyl, n-C16:0) <=> Cardiolipin (tetrahexadecanoyl, n-C16:0) + Glycerol | cytosol | - | k141_210_62 | -
CLS | CDP-1,2-dihexadecanoylglycerol + Phosphatidylglycerol (dihexadecanoyl, n-C16:0) <=> Cardiolipin (tetrahexadecanoyl, n-C16:0) + CMP + H+ | cytosol | - | - | -
Diacylglycerol kinase (n-C14:0) | 1,2-Diacyl-sn-glycerol (ditetradecanoyl, n-C14:0) + ATP => ADP + H+ + 1,2-ditetradecanoyl-sn-glycerol 3-phosphate | cytosol | - | - | -
CDP-diacylglycerol synthetase (n-C14:0) | CTP + H+ + 1,2-ditetradecanoyl-sn-glycerol 3-phosphate => CDP-1,2-ditetradecanoylglycerol + Diphosphate | cytosol | 2.7.7.41 | k141_240_11 | -
Phosphatidylglycerol synthase (n-C14:0) | CDP-1,2-ditetradecanoylglycerol + Glycerol 3-phosphate => CMP + H+ + Phosphatidylglycerophosphate (ditetradecanoyl, n-C14:0) | cytosol | - | k141_195_88 | -
Phosphatidylglycerol phosphate phosphatase (n-C14:0) | H2O + Phosphatidylglycerophosphate (ditetradecanoyl, n-C14:0) => Phosphatidylglycerol (ditetradecanoyl, n-C14:0) + Phosphate | cytosol | - | - | -
Diacylglycerol kinase (n-C14:1) | 1,2-Diacyl-sn-glycerol (ditetradec-7-enoyl, n-C14:1) + ATP => ADP + H+ + 1,2-ditetradec-7-enoyl-sn-glycerol 3-phosphate | cytosol | - | - | -
Diacylglycerol kinase (n-C16:0) | 1,2-Diacyl-sn-glycerol (dihexadecanoyl, n-C16:0) + ATP => ADP + H+ + 1,2-dihexadecanoyl-sn-glycerol 3-phosphate | cytosol | 2.7.1.107 | - | -
CDP-diacylglycerol synthetase (n-C16:0) | CTP + H+ + 1,2-dihexadecanoyl-sn-glycerol 3-phosphate => CDP-1,2-dihexadecanoylglycerol + Diphosphate | cytosol | 2.7.7.41 | k141_240_11 | -
Phosphatidylglycerol synthase (n-C16:0) | CDP-1,2-dihexadecanoylglycerol + Glycerol 3-phosphate => CMP + H+ + Phosphatidylglycerophosphate (dihexadecanoyl, n-C16:0) | cytosol | 2.7.8.5 | k141_195_88 or k141_52_1 | -
Diacylglycerol kinase (n-C18:0) | 1,2-Diacyl-sn-glycerol (dioctadecanoyl, n-C18:0) + ATP => ADP + H+ + 1,2-dioctadecanoyl-sn-glycerol 3-phosphate | cytosol | - | - | -
CDP-diacylglycerol synthetase (n-C18:0) | CTP + H+ + 1,2-dioctadecanoyl-sn-glycerol 3-phosphate => CDP-1,2-dioctadecanoylglycerol + Diphosphate | cytosol | 2.7.7.41 | k141_240_11 | -
Phosphatidylglycerol synthase (n-C18:0) | CDP-1,2-dioctadecanoylglycerol + Glycerol 3-phosphate => CMP + H+ + Phosphatidylglycerophosphate (dioctadecanoyl, n-C18:0) | cytosol | 2.7.8.5 | k141_195_88 or k141_52_1 | -
Phosphatidylglycerol phosphate phosphatase (n-C18:0) | H2O + Phosphatidylglycerophosphate (dioctadecanoyl, n-C18:0) => Phosphatidylglycerol (dioctadecanoyl, n-C18:0) + Phosphate | cytosol | 3.1.3.27 | - | -
Diacylglycerol kinase (n-C18:1) | 1,2-Diacyl-sn-glycerol (dioctadec-11-enoyl, n-C18:1) + ATP => ADP + H+ + 1,2-dioctadec-11-enoyl-sn-glycerol 3-phosphate | cytosol | - | - | -
CDP-diacylglycerol synthetase (n-C18:1) | CTP + H+ + 1,2-dioctadec-11-enoyl-sn-glycerol 3-phosphate => CDP-1,2-dioctadec-11-enoylglycerol + Diphosphate | cytosol | 2.7.7.41 | k141_240_11 | -
Phosphatidylglycerol synthase (n-C18:1) | CDP-1,2-dioctadec-11-enoylglycerol + Glycerol 3-phosphate => CMP + H+ + Phosphatidylglycerophosphate (dioctadec-11-enoyl, n-C18:1) | cytosol | 2.7.8.5 | k141_195_88 or k141_52_1 | -
Phosphatidylglycerol phosphate phosphatase (n-C18:1) | H2O + Phosphatidylglycerophosphate (dioctadec-11-enoyl, n-C18:1) => Phosphatidylglycerol (dioctadec-11-enoyl, n-C18:1) + Phosphate | cytosol | 3.1.3.27 | - | -
Glycerol 3 phosphate dehydrogenase  NAD | Dihydroxyacetone phosphate + H+ + Nicotinamide adenine dinucleotide - reduced <=> Glycerol 3-phosphate + Nicotinamide adenine dinucleotide | cytosol | 1.1.1.8, 1.1.1.94 | k141_106_11 or k141_234_65 | -
Glycerol-3-phosphate acyltransferase (C12:0) | Dodecanoyl-ACP (n-C12:0ACP) + Glycerol 3-phosphate => 1-dodecanoyl-sn-glycerol 3-phosphate + Acyl carrier protein | cytosol | 2.3.1.15 | k141_186_8 or k141_233_73 | -
Glycerol-3-phosphate acyltransferase (C14:1) | Glycerol 3-phosphate + Cis-tetradec-7-enoyl-[acyl-carrier protein] (n-C14:1) => 1-tetradec-7-enoyl-sn-glycerol 3-phosphate + Acyl carrier protein | cytosol | 2.3.1.15 | k141_233_73 | -
Glycerol-3-phosphate acyltransferase (C16:1) | Glycerol 3-phosphate + Cis-hexadec-9-enoyl-[acyl-carrier protein] (n-C16:1) => 1-hexadec-9-enoyl-sn-glycerol 3-phosphate + Acyl carrier protein | cytosol | 2.3.1.15 | k141_171_2 or k141_186_8 or k141_233_73 | -
Glycerophosphodiester phosphodiesterase (Glycerophosphocholine) | Sn-Glycero-3-phosphocholine + H2O => Choline + Glycerol 3-phosphate + H+ | cytosol | 3.1.4.2, 3.1.4.46 | k141_237_131 | -
Glycerophosphodiester phosphodiesterase (Glycerophosphoethanolamine) | Sn-Glycero-3-phosphoethanolamine + H2O => Ethanolamine + Glycerol 3-phosphate + H+ | cytosol | 3.1.4.2, 3.1.4.46 | k141_237_131 | -
Glycerophosphodiester phosphodiesterase (Glycerophosphoserine) | Glycerophosphoserine + H2O => Glycerol 3-phosphate + H+ + L-Serine | cytosol | 3.1.4.46 | k141_237_131 | -
Glycerophosphodiester phosphodiesterase (Glycerophosphoglycerol) | Glycerophosphoglycerol + H2O => Glycerol 3-phosphate + Glycerol + H+ | cytosol | 3.1.4.46 | k141_237_131 | -
Glycerophosphodiester phosphodiesterase (Glycerophosphoinositol) | Sn-Glycero-3-phospho-1-inositol + H2O => Glycerol 3-phosphate + H+ + Myo-Inositol | cytosol | 3.1.4.44 | k141_237_131 | -
Lysophospholipase L2 (2-acylglycerophosphotidate, n-C14:1) | 2-tetradec-7-enoyl-sn-glycerol 3-phosphate + H2O => Glycerol 3-phosphate + 2 H+ + Tetradecenoate (n-C14:1) | cytosol | 3.1.1.5 | - | -
2-acyl-glycerophospho-ethanolamine acyltransferase (n-C14:1) | 2-Acyl-sn-glycero-3-phosphoethanolamine (n-C14:1) + ATP + Tetradecenoate (n-C14:1) => AMP + Phosphatidylethanolamine (ditetradec-7-enoyl, n-C14:1) + Diphosphate | cytosol | - | - | -
Phosphatidylglycerol phosphate phosphatase (periplasm, n-C14:0) | H2O + Phosphatidylglycerophosphate (didodecanoyl, n-C12:0) => Phosphatidylglycerol (didodecanoyl, n-C12:0) + Phosphate | periplasm | 3.1.3.27 | - | -
Cardiolipin synthase (periplasmic, n-C12:0) | 2 Phosphatidylglycerol (didodecanoyl, n-C12:0) <=> Cardiolipin (tetradodecanoyl, n-C12:0) + Glycerol | periplasm | - | k141_104_29 or k141_141_17 or k141_210_62 | -
Cardiolipin hydrolase (periplasm, n-C12:0) | Cardiolipin (tetradodecanoyl, n-C12:0) + H2O => H+ + 1,2-didodecanoyl-sn-glycerol 3-phosphate + Phosphatidylglycerol (didodecanoyl, n-C12:0) | periplasm | - | - | -
Phospholipase A2 (phosphatidate, n-C12:0) (periplasm) | H2O + 1,2-didodecanoyl-sn-glycerol 3-phosphate => 1-dodecanoyl-sn-glycerol 3-phosphate + Dodecanoate (n-C12:0) + H+ | periplasm | 3.1.1.4 | - | -
Lysophospholipase L1 (2-acylglycerophosphotidate, n-C12:0) (periplasm) | 1-dodecanoyl-sn-glycerol 3-phosphate + H2O => Dodecanoate (n-C12:0) + Glycerol 3-phosphate + H+ | periplasm | 3.1.1.5 | - | -
Cardiolipin synthase (periplasmic, n-C14:0) | 2 Phosphatidylglycerol (ditetradecanoyl, n-C14:0) <=> Cardiolipin (tetratetradecanoyl, n-C14:0) + Glycerol | periplasm | - | k141_104_29 or k141_141_17 or k141_210_62 | -
Cardiolipin hydrolase (periplasm, n-C14:0) | Cardiolipin (tetratetradecanoyl, n-C14:0) + H2O => H+ + 1,2-ditetradecanoyl-sn-glycerol 3-phosphate + Phosphatidylglycerol (ditetradecanoyl, n-C14:0) | periplasm | - | - | -
Phosphatidate phosphatase (periplasmic, n-C14:0) | H2O + 1,2-ditetradecanoyl-sn-glycerol 3-phosphate => 1,2-Diacyl-sn-glycerol (ditetradecanoyl, n-C14:0) + Phosphate | periplasm | - | - | -
Cardiolipin synthase (periplasmic, n-C14:1) | 2 Phosphatidylglycerol (ditetradec-7-enoyl, n-C14:1) <=> Cardiolipin (tetratetradec-7-enoyl, n-C14:1) + Glycerol | periplasm | - | k141_104_29 or k141_141_17 or k141_210_62 | -
Cardiolipin hydrolase (periplasm, n-C14:1) | Cardiolipin (tetratetradec-7-enoyl, n-C14:1) + H2O => H+ + 1,2-ditetradec-7-enoyl-sn-glycerol 3-phosphate + Phosphatidylglycerol (ditetradec-7-enoyl, n-C14:1) | periplasm | - | - | -
Phosphatidate phosphatase (periplasmic, n-C14:1) | H2O + 1,2-ditetradec-7-enoyl-sn-glycerol 3-phosphate => 1,2-Diacyl-sn-glycerol (ditetradec-7-enoyl, n-C14:1) + Phosphate | periplasm | - | - | -
Phospholipase A1 (phosphatidate, n-C14:1) (periplasm) | H2O + 1,2-ditetradec-7-enoyl-sn-glycerol 3-phosphate => 2-tetradec-7-enoyl-sn-glycerol 3-phosphate + Tetradecenoate (n-C14:1) | periplasm | 3.1.1.32 | - | -
Phospholipase A2 (phosphatidate, n-C14:1) (periplasm) | H2O + 1,2-ditetradec-7-enoyl-sn-glycerol 3-phosphate => 1-tetradec-7-enoyl-sn-glycerol 3-phosphate + H+ + Tetradecenoate (n-C14:1) | periplasm | 3.1.1.4 | - | -
Lysophospholipase L1 (2-acylglycerophosphotidate, n-C14:1) (periplasm) | 1-tetradec-7-enoyl-sn-glycerol 3-phosphate + H2O => Glycerol 3-phosphate + H+ + Tetradecenoate (n-C14:1) | periplasm | 3.1.1.5 | - | -
Cardiolipin synthase (periplasmic, n-C16:0) | 2 Phosphatidylglycerol (dihexadecanoyl, n-C16:0) <=> Cardiolipin (tetrahexadecanoyl, n-C16:0) + Glycerol | periplasm | - | k141_104_29 or k141_141_17 or k141_210_62 | -
Cardiolipin hydrolase (periplasm, n-C16:0) | Cardiolipin (tetrahexadecanoyl, n-C16:0) + H2O => H+ + 1,2-dihexadecanoyl-sn-glycerol 3-phosphate + Phosphatidylglycerol (dihexadecanoyl, n-C16:0) | periplasm | - | - | -
Phosphatidate phosphatase (periplasmic, n-C16:0) | H2O + 1,2-dihexadecanoyl-sn-glycerol 3-phosphate => 1,2-Diacyl-sn-glycerol (dihexadecanoyl, n-C16:0) + Phosphate | periplasm | 3.1.3.4 | - | -
Cardiolipin synthase (periplasmic, n-C16:1) | 2 Phosphatidylglycerol (dihexadec-9-enoyl, n-C16:1) <=> Cardiolipin (tetrahexadec-9-enoyl, n-C16:1) + Glycerol | periplasm | - | k141_104_29 or k141_141_17 or k141_210_62 | -
Cardiolipin hydrolase (periplasm, n-C16:1) | Cardiolipin (tetrahexadec-9-enoyl, n-C16:1) + H2O => H+ + 1,2-dihexadec-9-enoyl-sn-glycerol 3-phosphate + Phosphatidylglycerol (dihexadec-9-enoyl, n-C16:1) | periplasm | - | - | -
Phospholipase A2 (phosphatidate, n-C16:1) (periplasm) | H2O + 1,2-dihexadec-9-enoyl-sn-glycerol 3-phosphate => 1-hexadec-9-enoyl-sn-glycerol 3-phosphate + H+ + Hexadecenoate (n-C16:1) | periplasm | - | - | -
Lysophospholipase L1 (2-acylglycerophosphotidate, n-C16:1) (periplasm) | 1-hexadec-9-enoyl-sn-glycerol 3-phosphate + H2O => Glycerol 3-phosphate + H+ + Hexadecenoate (n-C16:1) | periplasm | - | - | -
Cardiolipin synthase (periplasmic, n-C18:0) | 2 Phosphatidylglycerol (dioctadecanoyl, n-C18:0) <=> Cardiolipin (tetraoctadecanoyl, n-C18:0) + Glycerol | periplasm | - | k141_104_29 or k141_141_17 or k141_210_62 | -
Cardiolipin hydrolase (periplasm, n-C18:0) | Cardiolipin (tetraoctadecanoyl, n-C18:0) + H2O => H+ + 1,2-dioctadecanoyl-sn-glycerol 3-phosphate + Phosphatidylglycerol (dioctadecanoyl, n-C18:0) | periplasm | - | - | -
Phosphatidate phosphatase (periplasmic, n-C18:0) | H2O + 1,2-dioctadecanoyl-sn-glycerol 3-phosphate => 1,2-Diacyl-sn-glycerol (dioctadecanoyl, n-C18:0) + Phosphate | periplasm | - | - | -
Cardiolipin synthase (periplasmic, n-C18:1) | 2 Phosphatidylglycerol (dioctadec-11-enoyl, n-C18:1) <=> Cardiolipin (tetraoctadec-11-enoyl, n-C18:1) + Glycerol | periplasm | - | k141_104_29 or k141_141_17 or k141_210_62 | -
Cardiolipin hydrolase (periplasm, n-C18:1) | Cardiolipin (tetraoctadec-11-enoyl, n-C18:1) + H2O => H+ + 1,2-dioctadec-11-enoyl-sn-glycerol 3-phosphate + Phosphatidylglycerol (dioctadec-11-enoyl, n-C18:1) | periplasm | - | - | -
Phosphatidate phosphatase (periplasmic, n-C18:1) | H2O + 1,2-dioctadec-11-enoyl-sn-glycerol 3-phosphate => 1,2-Diacyl-sn-glycerol (dioctadec-11-enoyl, n-C18:1) + Phosphate | periplasm | - | - | -
Phosphatidylglycerol phosphate phosphatase (periplasm, n-C14:0) | H2O + Phosphatidylglycerophosphate (ditetradecanoyl, n-C14:0) => Phosphatidylglycerol (ditetradecanoyl, n-C14:0) + Phosphate | periplasm | - | - | -
Phosphatidylglycerol phosphate phosphatase (periplasm, n-C14:1) | H2O + Phosphatidylglycerophosphate (ditetradec-7-enoyl, n-C14:1) => Phosphatidylglycerol (ditetradec-7-enoyl, n-C14:1) + Phosphate | periplasm | - | - | -
Phosphatidylglycerol phosphate phosphatase (periplasm, n-C16:0) | H2O + Phosphatidylglycerophosphate (dihexadecanoyl, n-C16:0) => Phosphatidylglycerol (dihexadecanoyl, n-C16:0) + Phosphate | periplasm | 3.1.3.27 | - | -
Phosphatidylglycerol phosphate phosphatase (periplasm, n-C16:1) | H2O + Phosphatidylglycerophosphate (dihexadec-9-enoyl, n-C16:1) => Phosphatidylglycerol (dihexadec-9-enoyl, n-C16:1) + Phosphate | periplasm | 3.1.3.27 | - | -
Phosphatidylglycerol phosphate phosphatase (periplasm, n-C18:0) | H2O + Phosphatidylglycerophosphate (dioctadecanoyl, n-C18:0) => Phosphatidylglycerol (dioctadecanoyl, n-C18:0) + Phosphate | periplasm | 3.1.3.27 | - | -
Phosphatidylglycerol phosphate phosphatase (periplasm, n-C18:1) | H2O + Phosphatidylglycerophosphate (dioctadec-11-enoyl, n-C18:1) => Phosphatidylglycerol (dioctadec-11-enoyl, n-C18:1) + Phosphate | periplasm | 3.1.3.27 | - | -
Phospholipase A1 (phosphatidylethanolamine, n-C12:0) (periplasm) | H2O + Phosphatidylethanolamine (didodecanoyl, n-C12:0) => 2-Acyl-sn-glycero-3-phosphoethanolamine (n-C12:0) + Dodecanoate (n-C12:0) + H+ | periplasm | - | - | -
Phospholipase A1 (phosphatidylethanolamine, n-C14:1) (periplasm) | H2O + Phosphatidylethanolamine (ditetradec-7-enoyl, n-C14:1) => 2-Acyl-sn-glycero-3-phosphoethanolamine (n-C14:1) + H+ + Tetradecenoate (n-C14:1) | periplasm | - | - | -
Phospholipase A1 (phosphatidylethanolamine, n-C16:1) (periplasm) | H2O + Phosphatidylethanolamine (dihexadec-9enoyl, n-C16:1) => 2-Acyl-sn-glycero-3-phosphoethanolamine (n-C16:1) + H+ + Hexadecenoate (n-C16:1) | periplasm | - | - | -

Genes: k141_186_8, k141_233_73, k141_218_9, k141_232_37, k141_98_13, k141_171_2, k141_104_29, k141_141_17, k141_210_62, k141_240_11, k141_106_11, k141_234_65, k141_237_131, k141_195_88, k141_52_1